Transport, Inner Membrane in Bacillus pseudofirmus OF4
Subsystem of EMBL GEMs Bacillus pseudofirmus OF4, a genome-scale metabolic model of Bacillus pseudofirmus OF4. It holds 83 reactions and 35 genes.
The model file names no subsystems; reactions are grouped by the subsystem or pathway that their identifiers have in BiGG, VMH, KEGG or MetaCyc, so a group may be only a fragment of its pathway.

reaction | equation | compartment | EC | gene rule | PMID
2-Acyl-sn-glycero-3-phosphatidate (n-C14:0) transporter via facilitated diffusion (periplasm) | 2-tetradecanoyl-sn-glycerol 3-phosphate [periplasm] → 2-tetradecanoyl-sn-glycerol 3-phosphate [cytosol] | several | - | - | -
2-Acyl-sn-glycero-3-phosphatidate (n-C14:1) transporter via facilitated diffusion (periplasm) | 2-tetradec-7-enoyl-sn-glycerol 3-phosphate [periplasm] → 2-tetradec-7-enoyl-sn-glycerol 3-phosphate [cytosol] | several | - | - | -
2-Acyl-sn-glycero-3-phosphatidate (n-C16:0) transporter via facilitated diffusion (periplasm) | 2-hexadecanoyl-sn-glycerol 3-phosphate [periplasm] → 2-hexadecanoyl-sn-glycerol 3-phosphate [cytosol] | several | - | - | -
2-Acyl-sn-glycero-3-phosphatidate (n-C16:1) transporter via facilitated diffusion (periplasm) | 2-hexadec-9-enoyl-sn-glycerol 3-phosphate [periplasm] → 2-hexadec-9-enoyl-sn-glycerol 3-phosphate [cytosol] | several | - | - | -
2-Acyl-sn-glycero-3-phosphatidate (n-C18:0) transporter via facilitated diffusion (periplasm) | 2-octadecanoyl-sn-glycerol 3-phosphate [periplasm] → 2-octadecanoyl-sn-glycerol 3-phosphate [cytosol] | several | - | - | -
2-Acyl-sn-glycero-3-phosphatidate (n-C18:1) transporter via facilitated diffusion (periplasm) | 2-octadec-11-enoyl-sn-glycerol 3-phosphate [periplasm] → 2-octadec-11-enoyl-sn-glycerol 3-phosphate [cytosol] | several | - | - | -
2-Acyl-sn-glycero-3-phosphoethanolamine (n-C12:0) transporter via facilitated diffusion (periplasm) | 2-Acyl-sn-glycero-3-phosphoethanolamine (n-C12:0) [periplasm] → 2-Acyl-sn-glycero-3-phosphoethanolamine (n-C12:0) [cytosol] | several | - | - | -
2-Acyl-sn-glycero-3-phosphoethanolamine (n-C14:1) transporter via facilitated diffusion (periplasm) | 2-Acyl-sn-glycero-3-phosphoethanolamine (n-C14:1) [periplasm] → 2-Acyl-sn-glycero-3-phosphoethanolamine (n-C14:1) [cytosol] | several | - | - | -
2-Acyl-sn-glycero-3-phosphoethanolamine (n-C16:0) transporter via facilitated diffusion (periplasm) | 2-Acyl-sn-glycero-3-phosphoethanolamine (n-C16:0) [periplasm] → 2-Acyl-sn-glycero-3-phosphoethanolamine (n-C16:0) [cytosol] | several | - | - | -
2-Acyl-sn-glycero-3-phosphoethanolamine (n-C16:1) transporter via facilitated diffusion (periplasm) | 2-Acyl-sn-glycero-3-phosphoethanolamine (n-C16:1) [periplasm] → 2-Acyl-sn-glycero-3-phosphoethanolamine (n-C16:1) [cytosol] | several | - | - | -
2-Acyl-sn-glycero-3-phosphoethanolamine (n-C18:0) transporter via facilitated diffusion (periplasm) | 2-Acyl-sn-glycero-3-phosphoethanolamine (n-C18:0) [periplasm] → 2-Acyl-sn-glycero-3-phosphoethanolamine (n-C18:0) [cytosol] | several | - | - | -
H+/Isovalerate symport (periplasm) | H+ [periplasm] + 3-Methylbutanoic acid [periplasm] → H+ [cytosol] + 3-Methylbutanoic acid [cytosol] | several | - | WP_012960689.1 | -
Na+/Isovalerate symport (periplasm) | Sodium [periplasm] + 3-Methylbutanoic acid [periplasm] → Sodium [cytosol] + 3-Methylbutanoic acid [cytosol] | several | - | WP_012960689.1 | -
4-hydroxybenzoaldehyde transport in via proton symport  (periplasm) | H+ [periplasm] + 4-Hydroxybenzaldehyde [periplasm] → H+ [cytosol] + 4-Hydroxybenzaldehyde [cytosol] | several | - | - | -
4 hydroxyphenylacetate transport in via proton symport periplasm | H+ [periplasm] + 4-Hydroxyphenylacetate [periplasm] → H+ [cytosol] + 4-Hydroxyphenylacetate [cytosol] | several | - | WP_012959328.1 | -
Acetoacetate transport via proton symport  (periplasm) | Acetoacetate [periplasm] + H+ [periplasm] ⇌ Acetoacetate [cytosol] + H+ [cytosol] | several | - | WP_012957849.1 | -
Acetate reversible transport via proton symport (periplasm) | Acetate [periplasm] + H+ [periplasm] ⇌ Acetate [cytosol] + H+ [cytosol] | several | - | WP_012960689.1 | -
Na+/Acetate symport (periplasm) | Acetate [periplasm] + Sodium [periplasm] ⇌ Acetate [cytosol] + Sodium [cytosol] | several | - | WP_012960689.1 | -
L-arabinose transport via proton antiport (periplasm) | L-Arabinose [cytosol] + H+ [periplasm] → H+ [cytosol] + L-Arabinose [periplasm] | several | - | WP_012960278.1 | -
Aspartate transport via proton symport (2 H) (periplasm) | L-Aspartate [periplasm] + 2 H+ [periplasm] → L-Aspartate [cytosol] + 2 H+ [cytosol] | several | - | WP_012960373.1 | -
L-aspartate transport in via proton symport (periplasm) | L-Aspartate [periplasm] + H+ [periplasm] → L-Aspartate [cytosol] + H+ [cytosol] | several | - | WP_012958373.1 | -
Butanesulfonate transport via ABC system (periplasm) | ATP [cytosol] + H2O [cytosol] + Butanesulfonate [periplasm] → ADP [cytosol] + Butanesulfonate [cytosol] + H+ [cytosol] + Phosphate [cytosol] | several | - | WP_012957740.1 and WP_012957741.1 and WP_012960174.1 | -
Butyrate transport via proton symport, reversible (periplasm) | Butyrate (n-C4:0) [periplasm] + H+ [periplasm] ⇌ Butyrate (n-C4:0) [cytosol] + H+ [cytosol] | several | - | WP_012957849.1 or WP_012960689.1 | -
Butyrate transport via sodium symport (periplasm) | Butyrate (n-C4:0) [periplasm] + Sodium [periplasm] → Butyrate (n-C4:0) [cytosol] + Sodium [cytosol] | several | - | WP_012960689.1 | -
Benzaldehyde transport in via proton symport (periplasm) | H+ [periplasm] + Benzaldehyde [periplasm] → H+ [cytosol] + Benzaldehyde [cytosol] | several | - | - | -
L-Cysteinylglycine (Cys-Gly) transport via ABC system (periplasm) | ATP [cytosol] + H2O [cytosol] + Cys-Gly [periplasm] → ADP [cytosol] + Cys-Gly [cytosol] + H+ [cytosol] + Phosphate [cytosol] | several | - | - | -
L-carnitine outward transport (H+ antiport) | L-Carnitine [periplasm] + H+ [periplasm] ⇌ L-Carnitine [cytosol] + H+ [cytosol] | several | - | - | -
L-cysteine export via ABC system (cytoplasm to periplasm) | ATP [cytosol] + L-Cysteine [cytosol] + H2O [cytosol] → ADP [cytosol] + H+ [cytosol] + Phosphate [cytosol] + L-Cysteine [periplasm] | several | 3.6.3.21 | WP_012959093.1 and WP_012959094.1 | -
L-cysteine export via facilitated transport | L-Cysteine [cytosol] → L-Cysteine [periplasm] | several | - | WP_012959245.1 or WP_081457711.1 | -
Iron (II) transport via ABC system (GTP) (periplasm) | GTP [cytosol] + H2O [cytosol] + Fe2+ [periplasm] → Fe2+ [cytosol] + GDP [cytosol] + H+ [cytosol] + Phosphate [cytosol] | several | - | WP_012958150.1 | -
Iron (III) transport via ABC system (GTP) (periplasm) | GTP [cytosol] + H2O [cytosol] + Fe3+ [periplasm] → Fe3+ [cytosol] + GDP [cytosol] + H+ [cytosol] + Phosphate [cytosol] | several | - | WP_012958150.1 | -
Fumarate transport via proton symport (2 H) (periplasm) | Fumarate [periplasm] + 2 H+ [periplasm] → Fumarate [cytosol] + 2 H+ [cytosol] | several | - | WP_012960373.1 | -
Sn-glycerol-3-phosphoglycerol transport via ABC system (periplasm) | ATP [cytosol] + H2O [cytosol] + Glycerophosphoglycerol [periplasm] → ADP [cytosol] + Glycerophosphoglycerol [cytosol] + H+ [cytosol] + Phosphate [cytosol] | several | - | - | -
D-gluconate transport via proton symport, reversible (periplasm) | D-Gluconate [periplasm] + H+ [periplasm] ⇌ D-Gluconate [cytosol] + H+ [cytosol] | several | - | WP_012957288.1 | -
L-glutamate transport via proton symport, reversible (periplasm) | L-Glutamate [periplasm] + H+ [periplasm] ⇌ L-Glutamate [cytosol] + H+ [cytosol] | several | - | WP_012958373.1 | -
Glycolate transport via proton symport, reversible (periplasm) | Glycolate [periplasm] + H+ [periplasm] ⇌ Glycolate [cytosol] + H+ [cytosol] | several | - | WP_012957944.1 | -
Guanosine transport in via proton symport (periplasm) | Guanosine [periplasm] + H+ [periplasm] → Guanosine [cytosol] + H+ [cytosol] | several | - | - | -
Guanine transport in via proton symport (periplasm) | Guanine [periplasm] + H+ [periplasm] → Guanine [cytosol] + H+ [cytosol] | several | - | WP_012958239.1 | -
H2O transport via diffusion (periplasm) | H2O [periplasm] ⇌ H2O [cytosol] | several | - | none (spontaneous) | -
H2s transport (periplasm) | Hydrogen sulfide [cytosol] → Hydrogen sulfide [periplasm] | several | - | none (spontaneous) | -
3-hydroxycinnamic acid transport via proton symport, reversible (periplasm) | 3-hydroxycinnamic acid [periplasm] + H+ [periplasm] ⇌ 3-hydroxycinnamic acid [cytosol] + H+ [cytosol] | several | - | WP_012960993.1 | -
Hexanoate transport via proton symport, reversible (periplasm) | H+ [periplasm] + Hexanoate (n-C6:0) [periplasm] ⇌ H+ [cytosol] + Hexanoate (n-C6:0) [cytosol] | several | - | WP_012957849.1 | -
Hypoxanthine transport in via proton symport (periplasm) | H+ [periplasm] + Hypoxanthine [periplasm] → H+ [cytosol] + Hypoxanthine [cytosol] | several | - | WP_012958239.1 | -
D-Malate transport via proton symport (2 H) (periplasm) | 2 H+ [periplasm] + D-Malate [periplasm] → 2 H+ [cytosol] + D-Malate [cytosol] | several | - | WP_012960373.1 | -
Malate transport via proton symport (2 H) (periplasm) | 2 H+ [periplasm] + L-Malate [periplasm] → 2 H+ [cytosol] + L-Malate [cytosol] | several | - | WP_012960373.1 | -
Melibiose transport in via antiport (periplasm) | Melibiose [cytosol] + H+ [periplasm] → H+ [cytosol] + Melibiose [periplasm] | several | - | WP_012960278.1 | -
Phosphatidate transport via ABC system (n-C12:0, periplasm) | ATP [cytosol] + H2O [cytosol] + 1,2-didodecanoyl-sn-glycerol 3-phosphate [cytosol] → ADP [cytosol] + H+ [cytosol] + Phosphate [cytosol] + 1,2-didodecanoyl-sn-glycerol 3-phosphate [periplasm] | several | - | WP_012957332.1 or WP_012957477.1 or WP_012957595.1 or WP_012957664.1 | -
Phosphatidate transport via ABC system (n-C14:0, periplasm) | ATP [cytosol] + H2O [cytosol] + 1,2-ditetradecanoyl-sn-glycerol 3-phosphate [cytosol] → ADP [cytosol] + H+ [cytosol] + Phosphate [cytosol] + 1,2-ditetradecanoyl-sn-glycerol 3-phosphate [periplasm] | several | - | WP_012957332.1 or WP_012957477.1 or WP_012957595.1 or WP_012957664.1 | -
Phosphatidate transport via ABC system (n-C14:1, periplasm) | ATP [cytosol] + H2O [cytosol] + 1,2-ditetradec-7-enoyl-sn-glycerol 3-phosphate [cytosol] → ADP [cytosol] + H+ [cytosol] + Phosphate [cytosol] + 1,2-ditetradec-7-enoyl-sn-glycerol 3-phosphate [periplasm] | several | - | WP_012957332.1 or WP_012957477.1 or WP_012957595.1 or WP_012957664.1 | -
Phosphatidate transport via ABC system (n-C16:0, periplasm) | ATP [cytosol] + H2O [cytosol] + 1,2-dihexadecanoyl-sn-glycerol 3-phosphate [cytosol] → ADP [cytosol] + H+ [cytosol] + Phosphate [cytosol] + 1,2-dihexadecanoyl-sn-glycerol 3-phosphate [periplasm] | several | - | WP_012957332.1 or WP_012957477.1 or WP_012957595.1 or WP_012957664.1 | -
Phosphatidate transport via ABC system (n-C16:1, periplasm) | ATP [cytosol] + H2O [cytosol] + 1,2-dihexadec-9-enoyl-sn-glycerol 3-phosphate [cytosol] → ADP [cytosol] + H+ [cytosol] + Phosphate [cytosol] + 1,2-dihexadec-9-enoyl-sn-glycerol 3-phosphate [periplasm] | several | - | WP_012957332.1 or WP_012957477.1 or WP_012957595.1 or WP_012957664.1 | -
Phosphatidate transport via ABC system (n-C18:0, periplasm) | ATP [cytosol] + H2O [cytosol] + 1,2-dioctadecanoyl-sn-glycerol 3-phosphate [cytosol] → ADP [cytosol] + H+ [cytosol] + Phosphate [cytosol] + 1,2-dioctadecanoyl-sn-glycerol 3-phosphate [periplasm] | several | - | WP_012957332.1 or WP_012957477.1 or WP_012957595.1 or WP_012957664.1 | -
Phosphatidate transport via ABC system (n-C18:1, periplasm) | ATP [cytosol] + H2O [cytosol] + 1,2-dioctadec-11-enoyl-sn-glycerol 3-phosphate [cytosol] → ADP [cytosol] + H+ [cytosol] + Phosphate [cytosol] + 1,2-dioctadec-11-enoyl-sn-glycerol 3-phosphate [periplasm] | several | - | WP_012957332.1 or WP_012957477.1 or WP_012957595.1 or WP_012957664.1 | -
Phosphatidylethanolamine transport via ABC system (n-C12:0, periplasm) | ATP [cytosol] + H2O [cytosol] + Phosphatidylethanolamine (didodecanoyl, n-C12:0) [cytosol] → ADP [cytosol] + H+ [cytosol] + Phosphate [cytosol] + Phosphatidylethanolamine (didodecanoyl, n-C12:0) [periplasm] | several | - | WP_012957332.1 or WP_012957477.1 or WP_012957595.1 or WP_012957664.1 | -
Phosphatidylethanolamine transport via ABC system (n-C14:0, periplasm) | ATP [cytosol] + H2O [cytosol] + Phosphatidylethanolamine (ditetradecanoyl, n-C14:0) [cytosol] → ADP [cytosol] + H+ [cytosol] + Phosphate [cytosol] + Phosphatidylethanolamine (ditetradecanoyl, n-C14:0) [periplasm] | several | - | WP_012957332.1 or WP_012957477.1 or WP_012957595.1 or WP_012957664.1 | -
Phosphatidylethanolamine transport via ABC system (n-C14:1, periplasm) | ATP [cytosol] + H2O [cytosol] + Phosphatidylethanolamine (ditetradec-7-enoyl, n-C14:1) [cytosol] → ADP [cytosol] + H+ [cytosol] + Phosphate [cytosol] + Phosphatidylethanolamine (ditetradec-7-enoyl, n-C14:1) [periplasm] | several | - | WP_012957332.1 or WP_012957477.1 or WP_012957595.1 or WP_012957664.1 | -
Phosphatidylethanolamine transport via ABC system (n-C16:0, periplasm) | ATP [cytosol] + H2O [cytosol] + Phosphatidylethanolamine (dihexadecanoyl, n-C16:0) [cytosol] → ADP [cytosol] + H+ [cytosol] + Phosphate [cytosol] + Phosphatidylethanolamine (dihexadecanoyl, n-C16:0) [periplasm] | several | - | WP_012957332.1 or WP_012957477.1 or WP_012957595.1 or WP_012957664.1 | -
Phosphatidylethanolamine transport via ABC system (n-C16:1, periplasm) | ATP [cytosol] + H2O [cytosol] + Phosphatidylethanolamine (dihexadec-9enoyl, n-C16:1) [cytosol] → ADP [cytosol] + H+ [cytosol] + Phosphate [cytosol] + Phosphatidylethanolamine (dihexadec-9enoyl, n-C16:1) [periplasm] | several | - | WP_012957332.1 or WP_012957477.1 or WP_012957595.1 or WP_012957664.1 | -
Phosphatidylethanolamine transport via ABC system (n-C18:0, periplasm) | ATP [cytosol] + H2O [cytosol] + Phosphatidylethanolamine (dioctadecanoyl, n-C18:0) [cytosol] → ADP [cytosol] + H+ [cytosol] + Phosphate [cytosol] + Phosphatidylethanolamine (dioctadecanoyl, n-C18:0) [periplasm] | several | - | WP_012957332.1 or WP_012957477.1 or WP_012957595.1 or WP_012957664.1 | -
Phosphatidylethanolamine transport via ABC system (n-C18:1, periplasm) | ATP [cytosol] + H2O [cytosol] + Phosphatidylethanolamine (dioctadec-11-enoyl, n-C18:1) [cytosol] → ADP [cytosol] + H+ [cytosol] + Phosphate [cytosol] + Phosphatidylethanolamine (dioctadec-11-enoyl, n-C18:1) [periplasm] | several | - | WP_012957332.1 or WP_012957477.1 or WP_012957595.1 or WP_012957664.1 | -
Phosphatidylglycerophosphate transport via ABC system (n-C12:0, periplasm) | ATP [cytosol] + H2O [cytosol] + Phosphatidylglycerophosphate (didodecanoyl, n-C12:0) [cytosol] → ADP [cytosol] + H+ [cytosol] + Phosphate [cytosol] + Phosphatidylglycerophosphate (didodecanoyl, n-C12:0) [periplasm] | several | - | WP_012957332.1 or WP_012957477.1 or WP_012957595.1 or WP_012957664.1 | -
Protoheme transport via ABC system (periplasm) | ATP [cytosol] + H2O [cytosol] + Protoheme [cytosol] → ADP [cytosol] + H+ [cytosol] + Phosphate [cytosol] + Protoheme [periplasm] | several | 3.6.3.41 | - | -
Phosphate transport in via three Na+ symporter (periplasm) | 3 Sodium [periplasm] + Phosphate [periplasm] → 3 Sodium [cytosol] + Phosphate [cytosol] | several | - | WP_041822500.1 | -
Pantothenate sodium symporter (periplasm) | Sodium [periplasm] + (R)-Pantothenate [periplasm] → Sodium [cytosol] + (R)-Pantothenate [cytosol] | several | - | WP_012959084.1 | -
H+/Propionate symporter (periplasm) | H+ [periplasm] + Propionate (n-C3:0) [periplasm] → H+ [cytosol] + Propionate (n-C3:0) [cytosol] | several | - | WP_012960689.1 | -
Na+/Propionate symporter (periplasm) | Sodium [periplasm] + Propionate (n-C3:0) [periplasm] → Sodium [cytosol] + Propionate (n-C3:0) [cytosol] | several | - | WP_012960689.1 or WP_041822203.1 | -
3-phenylpropionate transport via proton symport, reversible (periplasm) | H+ [periplasm] + Phenylpropanoate [periplasm] ⇌ H+ [cytosol] + Phenylpropanoate [cytosol] | several | - | WP_012959228.1 | -
L-proline reversible transport via proton symport (periplasm) | H+ [periplasm] + L-Proline [periplasm] ⇌ H+ [cytosol] + L-Proline [cytosol] | several | - | - | -
Na+/Proline-L symporter (periplasm) | Sodium [periplasm] + L-Proline [periplasm] → Sodium [cytosol] + L-Proline [cytosol] | several | - | WP_041822203.1 | -
Putrescine transport via ABC system (periplasm) | ATP [cytosol] + H2O [cytosol] + Putrescine [periplasm] → ADP [cytosol] + H+ [cytosol] + Phosphate [cytosol] + Putrescine [cytosol] | several | 3.6.3.31 | WP_012958044.1 | -
Pyruvate reversible transport via proton symport (periplasm) | H+ [periplasm] + Pyruvate [periplasm] ⇌ H+ [cytosol] + Pyruvate [cytosol] | several | - | WP_012960689.1 | -
Pyruvate transport via sodium symport | Sodium [periplasm] + Pyruvate [periplasm] → Sodium [cytosol] + Pyruvate [cytosol] | several | - | WP_012960689.1 | -
L-serine reversible transport via proton symport (periplasm) | H+ [periplasm] + L-Serine [periplasm] ⇌ H+ [cytosol] + L-Serine [cytosol] | several | - | - | -
L-serine via sodium symport (periplasm) | Sodium [periplasm] + L-Serine [periplasm] → Sodium [cytosol] + L-Serine [cytosol] | several | - | WP_012957761.1 | -
Succinate transport via proton symport (2 H) (periplasm) | 2 H+ [periplasm] + Succinate [periplasm] → 2 H+ [cytosol] + Succinate [cytosol] | several | - | WP_012960373.1 | -
Taurine transport via ABC system (periplasm) | ATP [cytosol] + H2O [cytosol] + Taurine [periplasm] → ADP [cytosol] + H+ [cytosol] + Phosphate [cytosol] + Taurine [cytosol] | several | 3.6.3.36 | WP_012957740.1 and WP_012957741.1 and WP_012960174.1 | -
L-threonine  via sodium symport (periplasm) | Sodium [periplasm] + L-Threonine [periplasm] → Sodium [cytosol] + L-Threonine [cytosol] | several | - | WP_012957761.1 | -
D-arabinose transport via proton symport (periplasm) | H+ [periplasm] + D Arabinose [periplasm] → H+ [cytosol] + D Arabinose [cytosol] | several | - | - | -
D-arabinose transport via proton antiport (periplasm) | H+ [periplasm] + D Arabinose [cytosol] → H+ [cytosol] + D Arabinose [periplasm] | several | - | WP_012960105.1 or WP_012960278.1 | -
Glutathione export via ABC system (cytoplasm to periplasm) | ATP [cytosol] + Reduced glutathione [cytosol] + H2O [cytosol] → ADP [cytosol] + H+ [cytosol] + Phosphate [cytosol] + Reduced glutathione [periplasm] | several | - | WP_012959282.1 or (WP_012959093.1 and WP_012959094.1) | -
Reduced glutathione via ABC system (periplasm) | ATP [cytosol] + H2O [cytosol] + Reduced glutathione [periplasm] → ADP [cytosol] + Reduced glutathione [cytosol] + H+ [cytosol] + Phosphate [cytosol] | several | - | (WP_012957034.1 and WP_012957035.1 and WP_012957036.1 and WP_012958783.1) or (WP_012957034.1 and WP_012957035.1 and WP_012958333.1 and WP_012958783.1) | -
Lactose transport via proton aniport (periplasm) | Lactose [cytosol] + H+ [periplasm] → H+ [cytosol] + Lactose [periplasm] | several | - | WP_012960278.1 | -
Lactose transport via proton symport (periplasm) | H+ [periplasm] + Lactose [periplasm] ⇌ H+ [cytosol] + Lactose [cytosol] | several | - | - | -